SRR9220022.asm1 (Gibbons-Lab/2021_microbiome_course_data): Glycine and Serine Metabolism
Organism: an organism or community that the file does not name
15 reactions and 26 genes.
The model file names no subsystems; reactions are grouped by the subsystem or pathway that their identifiers have in BiGG, VMH, KEGG or MetaCyc, so a group may be only a fragment of its pathway.

1. Alanine glyoxylate aminotransferase  irreversible, EC 2.6.1.44
   L-Alanine + Glyoxylate ⇌ Glycine + Pyruvate  (cytosol)
   Genes: k141_1502_48

2. Glycine hydroxymethyltransferase, reversible, EC 2.1.2.1
   L-Serine + 5,6,7,8-Tetrahydrofolate ⇌ Glycine + H2O + 5,10-Methylenetetrahydrofolate  (cytosol)
   Genes: k141_170_177 or k141_361_36 or k141_514_26

3. Glycine C-acetyltransferase, EC 2.3.1.29, 2.3.1.37
   Acetyl-CoA + Glycine ⇌ L-2-Amino-3-oxobutanoate + CoA  (cytosol)
   Genes: k141_1046_80 or k141_882_36

4. (S)-alpha-hydroxyglutarate dehydrogenase, EC 1.1.1.272, 1.1.1.399
   (S)-2-Hydroxyglutarate + NAD+ ⇌ 2-Oxoglutarate + H+ + NADH  (cytosol)
   Genes: k141_584_20

5. D-serine dehydrogenase
   NADP+ + D-Serine ⇌ 2-Aminomalonate semialdehyde + H+ + NADPH  (cytosol)
   Genes: k141_262_95

6. L-serine dehydrogenase, EC 1.1.1.276
   NADP+ + L-Serine ⇌ 2-Aminomalonate semialdehyde + H+ + NADPH  (cytosol)
   Genes: k141_262_95

7. Glycerate kinase, EC 2.7.1.165, 2.7.1.31
   ATP + (R)-Glycerate → D-Glycerate 2-phosphate + ADP + H+  (cytosol)
   Genes: k141_512_54

8. Homoserine dehydrogenase  NADH   irreversible, EC 1.1.1.3
   L-Aspartate 4-semialdehyde + H+ + NADH → L-Homoserine + NAD+  (cytosol)
   Genes: k141_916_157

9. Phosphoglycerate dehydrogenase, EC 1.1.1.95
   3-Phospho-D-glycerate + NAD+ → 3-Phosphohydroxypyruvate + H+ + NADH  (cytosol)
   Genes: k141_1377_24 or k141_1399_146 or k141_170_140 or k141_255_72 or k141_500_2 or k141_584_20 or k141_835_19 or (k141_255_72 and k141_500_2)

10. Phosphoserine transaminase, EC 2.6.1.52
   3-Phosphohydroxypyruvate + L-Glutamate → 2-Oxoglutarate + O-Phospho-L-serine  (cytosol)
   Genes: k141_1502_48 or k141_255_73

11. Phosphoserine phosphatase (L-serine), EC 3.1.3.3
   H2O + O-Phospho-L-serine → Phosphate + L-Serine  (cytosol)
   Genes: k141_97_1 or k141_99_11 or (k141_277_122 and k141_99_11)

12. L-serine deaminase, EC 4.3.1.15, 4.3.1.17, 4.3.1.19
   L-Serine → Ammonium + Pyruvate  (cytosol)
   Genes: k141_974_105 or (k141_170_67 and k141_170_68)

13. Sarcosine oxidase, EC 1.5.3.1
   H2O + O2 + Sarcosine → Formaldehyde + Glycine + Hydrogen peroxide  (cytosol)

14. D-serine deaminase, EC 4.3.1.18
   D-Serine → Ammonium + Pyruvate  (cytosol)
   Genes: k141_974_105

15. L-threonine dehydrogenase, EC 1.1.1.103
   NAD+ + L-Threonine → L-2-Amino-3-oxobutanoate + H+ + NADH  (cytosol)
   Genes: k141_597_60 or k141_882_37 or k141_974_87